AGORA2 Escherichia coli O104 H4 str 11 4404: Alanine and aspartate metabolism
Organism: Escherichia coli O104 H4 str 11 4404
12 reactions and 18 genes.

1. Alanine Racemase, EC 5.1.1.1
   L-alanine ⇌ D-alanine  (cytosol)
   Genes: 1068614.3.2888.peg or 1068614.3.4720.peg

2. D-alanine--D-alanine ligase (EC 6.3.2.4)
   2 D-alanine + ATP → ADP + D-Alanyl-D-alanine + proton + hydrogenphosphate  (cytosol)

3. D-Amino acid dehydrogenase, EC 1.4.99.1
   D-alanine + Flavin adenine dinucleotide oxidized + Water → Flavin adenine dinucleotide reduced + Ammonium + Pyruvate  (cytosol)
   Genes: EUHG_RS02910 or WP_001266908.1

4. N-Acetyl-L-Aspartate Amidohydrolase, EC 3.5.1.15
   N-acetyl-L-aspartate(2-) + Water → Acetate + L-aspartate  (cytosol)
   Genes: EUHG_RS23890

5. Argininosuccinate Synthase, EC 6.3.4.5
   L-aspartate + ATP + L-citrulline → AMP + N(omega)-(L-Arginino)succinate + proton + Diphosphate  (cytosol)
   Genes: 1068614.3.1908_23.peg

6. Argininosuccinate Lyase, EC 4.3.2.1
   N(omega)-(L-Arginino)succinate ⇌ L-arginine + Fumarate  (cytosol)
   Genes: 1068614.3.2795_26.peg or 1068614.3.4679_25.peg

7. Asparagine Synthase (Glutamine-Hydrolysing), EC 6.3.5.4
   L-aspartate + ATP + L-glutamine + Water → AMP + L-asparagine + L-glutamate + proton + Diphosphate  (cytosol)
   Genes: 1068614.3.3988_11.peg

8. L Aspartate ammonia ligase ADP forming
   L-aspartate + ATP + Ammonium ⇌ ADP + L-asparagine + proton + hydrogenphosphate  (cytosol)
   Genes: EUHG_RS17050

9. L-Asparagine Amidohydrolase / Cyanoamino Acid Metabolism / Nitrogen Metabolism Ec:3.5.1.1 Ec:3.5.1.38
   L-asparagine + Water → L-aspartate + Ammonium  (cytosol)
   Genes: 1068614.3.1595_15.peg or 1068614.3.269_16.peg

10. asparagine synthetase, EC 6.3.1.1
   L-aspartate + ATP + Ammonium → AMP + L-asparagine + proton + Diphosphate  (cytosol)
   Genes: 1068614.3.2576.peg

11. L-aspartase, EC 4.3.1.1
   L-aspartate → Fumarate + Ammonium  (cytosol)
   Genes: EUHG_RS10850 or WP_000069437.1

12. Aspartate Transaminase, EC 2.6.1.1
   2-Oxoglutarate + L-aspartate ⇌ L-glutamate + Oxaloacetate  (cytosol)
   Genes: 1068614.3.3244.peg or 1068614.3.4300.peg or 1068614.3.5002.peg

Genes: 1068614.3.2888.peg, 1068614.3.4720.peg, 1068614.3.2795_26.peg, 1068614.3.4679_25.peg, 1068614.3.1908_23.peg, 1068614.3.3988_11.peg, 1068614.3.2576.peg, EUHG_RS17050, EUHG_RS10850, WP_000069437.1, 1068614.3.3244.peg, 1068614.3.4300.peg, 1068614.3.5002.peg, EUHG_RS02910, WP_001266908.1, EUHG_RS23890, 1068614.3.1595_15.peg, 1068614.3.269_16.peg